Pathway: Biosynthesis of secondary metabolites - Staphylococcus aureus subsp. aureus M013 (CA-MRSA) (part 1 of 2)
KEGG pathway suu01110
Organism: Staphylococcus aureus subsp. aureus M013 (CA-MRSA) (Prokaryotes > Bacteria > Bacilli > Staphylococcus)
Derived from the reference map by orthology, which does not show that the pathway is active here.
Only part of this genome's gene assignments is listed here.
Class: Pathway map

Valine/isoleucine biosynthesis, pyruvate => valine / 2-oxobutanoate => isoleucine (module M00019, complete in this genome)
Step 1: Pyruvate <=> (S)-2-Acetolactate. (S)-2-Acetolactate + CO2 <=> 2 Pyruvate (R00226, EC 2.2.1.6). Catalysed by acetolactate synthase I/II/III large subunit: ilvB (M013TW_2007), alsS (M013TW_2174); acetolactate synthase I/III small subunit: M013TW_2008.
Step 2: (S)-2-Acetolactate <=> 3-Hydroxy-3-methyl-2-oxobutanoic acid (R05071, EC 1.1.1.86). Catalysed by ketol-acid reductoisomerase: ilvC (M013TW_2009).
Step 3: 3-Hydroxy-3-methyl-2-oxobutanoic acid <=> (R)-2,3-Dihydroxy-3-methylbutanoate. (R)-2,3-Dihydroxy-3-methylbutanoate + NADP+ <=> 3-Hydroxy-3-methyl-2-oxobutanoic acid + NADPH + H+ (R04440, EC 1.1.1.86). Catalysed by ketol-acid reductoisomerase: ilvC.
  Alternative to steps 2-3: (S)-2-Acetolactate => (R)-2,3-Dihydroxy-3-methylbutanoate. (R)-2,3-Dihydroxy-3-methylbutanoate + NADP+ <=> (S)-2-Acetolactate + NADPH + H+ (R04439, EC 1.1.1.86). Catalysed by ketol-acid reductoisomerase: ilvC.
Step 4: (R)-2,3-Dihydroxy-3-methylbutanoate <=> 3-Methyl-2-oxobutanoic acid. (R)-2,3-Dihydroxy-3-methylbutanoate <=> 3-Methyl-2-oxobutanoic acid + H2O (R04441, EC 4.2.1.9). Catalysed by dihydroxy-acid dehydratase: ilvD (M013TW_2006).
Step 5: 3-Methyl-2-oxobutanoic acid <=> L-Valine. Reaction R01214.
Step 6: New starting compound: 2-Oxobutanoate <=> (S)-2-Aceto-2-hydroxybutanoate. Pyruvate + 2-Oxobutanoate <=> (S)-2-Aceto-2-hydroxybutanoate + CO2 (R08648, EC 2.2.1.6). Catalysed by acetolactate synthase I/II/III large subunit: ilvB, alsS; acetolactate synthase I/III small subunit: M013TW_2008.
Step 7: (S)-2-Aceto-2-hydroxybutanoate <=> (R)-3-Hydroxy-3-methyl-2-oxopentanoate (R05069, EC 1.1.1.86). Catalysed by ketol-acid reductoisomerase: ilvC.
Step 8: (R)-3-Hydroxy-3-methyl-2-oxopentanoate <=> (R)-2,3-Dihydroxy-3-methylpentanoate. (R)-2,3-Dihydroxy-3-methylpentanoate + NADP+ <=> (R)-3-Hydroxy-3-methyl-2-oxopentanoate + NADPH + H+ (R05068, EC 1.1.1.86). Catalysed by ketol-acid reductoisomerase: ilvC.
Step 9: (R)-2,3-Dihydroxy-3-methylpentanoate <=> (S)-3-Methyl-2-oxopentanoic acid. (R)-2,3-Dihydroxy-3-methylpentanoate <=> (S)-3-Methyl-2-oxopentanoic acid + H2O (R05070, EC 4.2.1.9). Catalysed by dihydroxy-acid dehydratase: ilvD.
Step 10: (S)-3-Methyl-2-oxopentanoic acid <=> L-Isoleucine. Reaction R02199.

Staphyloferrin B biosynthesis, L-serine => staphyloferrin B (module M00875, complete in this genome)
Step 1: L-Serine <=> O-Phospho-L-serine. ATP + L-Serine <=> ADP + O-Phospho-L-serine (R12344, EC 2.7.1.225). Catalysed by L-serine kinase (ATP) / ParB family transcriptional regulator, heme-responsive regulator: sbnI (M013TW_0114).
Step 2: O-Phospho-L-serine <=> N-[(2S)-2-Amino-2-carboxyethyl]-L-glutamate. O-Phospho-L-serine + L-Glutamate <=> N-[(2S)-2-Amino-2-carboxyethyl]-L-glutamate + Orthophosphate (R11705, EC 2.5.1.140). Catalysed by N-(2-amino-2-carboxyethyl)-L-glutamate synthase: sbnA (M013TW_0106).
Step 3: N-[(2S)-2-Amino-2-carboxyethyl]-L-glutamate <=> L-2,3-Diaminopropanoate. N-[(2S)-2-Amino-2-carboxyethyl]-L-glutamate + NAD+ + H2O <=> 2-Oxoglutarate + L-2,3-Diaminopropanoate + NADH + H+ (R11655, EC 1.5.1.51). Catalysed by N-[(2S)-2-amino-2-carboxyethyl]-L-glutamate dehydrogenase: sbnB (M013TW_0107).
Step 4: L-2,3-Diaminopropanoate + Citrate <=> 2-[(L-Alanin-3-ylcarbamoyl)methyl]-2-hydroxybutanedioate. ATP + L-2,3-Diaminopropanoate + Citrate <=> AMP + Diphosphate + 2-[(L-Alanin-3-ylcarbamoyl)methyl]-2-hydroxybutanedioate (R12308, EC 6.3.2.54). Catalysed by L-2,3-diaminopropanoate---citrate ligase: sbnE (M013TW_0110).
Step 5: 2-[(L-Alanin-3-ylcarbamoyl)methyl]-2-hydroxybutanedioate <=> 2-[(2-Aminoethylcarbamoyl)methyl]-2-hydroxybutanedioate. 2-[(L-Alanin-3-ylcarbamoyl)methyl]-2-hydroxybutanedioate <=> 2-[(2-Aminoethylcarbamoyl)methyl]-2-hydroxybutanedioate + CO2 (R12309, EC 4.1.1.117). Catalysed by 2-[(L-alanin-3-ylcarbamoyl)methyl]-2-hydroxybutanedioate decarboxylase: sbnH (M013TW_0113).
Step 6: 2-[(2-Aminoethylcarbamoyl)methyl]-2-hydroxybutanedioate <=> 2-[(L-Alanin-3-ylcarbamoyl)methyl]-3-(2-aminoethylcarbamoyl)-2-hydroxypropanoate. ATP + 2-[(2-Aminoethylcarbamoyl)methyl]-2-hydroxybutanedioate + L-2,3-Diaminopropanoate <=> AMP + Diphosphate + 2-[(L-Alanin-3-ylcarbamoyl)methyl]-3-(2-aminoethylcarbamoyl)-2-hydroxypropanoate (R12311, EC 6.3.2.55). Catalysed by 2-[(L-alanin-3-ylcarbamoyl)methyl]-3-(2-aminoethylcarbamoyl)-2-hydroxypropanoate/diaminobutyryl-citryl-ethanolamine synthase: sbnF (M013TW_0111).
Step 7: 2-[(L-Alanin-3-ylcarbamoyl)methyl]-3-(2-aminoethylcarbamoyl)-2-hydroxypropanoate <=> Staphyloferrin B. ATP + 2-[(L-Alanin-3-ylcarbamoyl)methyl]-3-(2-aminoethylcarbamoyl)-2-hydroxypropanoate + 2-Oxoglutarate <=> AMP + Diphosphate + Staphyloferrin B (R12312, EC 6.3.2.56). Catalysed by staphyloferrin B/achromobactin synthase: sbnC (M013TW_0108).

Shikimate pathway, phosphoenolpyruvate + erythrose-4P => chorismate (module M00022, complete in this genome)
Step 1: Phosphoenolpyruvate + D-Erythrose 4-phosphate <=> 2-Dehydro-3-deoxy-D-arabino-heptonate 7-phosphate. Phosphoenolpyruvate + D-Erythrose 4-phosphate + H2O <=> 2-Dehydro-3-deoxy-D-arabino-heptonate 7-phosphate + Orthophosphate (R01826, EC 2.5.1.54). Catalysed by 3-deoxy-7-phosphoheptulonate synthase / chorismate mutase: aroF (M013TW_1751).
Step 2: 2-Dehydro-3-deoxy-D-arabino-heptonate 7-phosphate <=> 3-Dehydroquinate. Reaction R03083.
Step 3: 3-Dehydroquinate <=> 3-Dehydroshikimate. 3-Dehydroquinate <=> 3-Dehydroshikimate + H2O (R03084, EC 4.2.1.10). Catalysed by 3-dehydroquinate dehydratase I: M013TW_0794.
Step 4: 3-Dehydroshikimate <=> Shikimate. Shikimate + NADP+ <=> 3-Dehydroshikimate + NADPH + H+ (R02413, EC 1.1.1.25). Catalysed by shikimate dehydrogenase: aroE (M013TW_1610).
Step 5: Shikimate <=> Shikimate 3-phosphate. ATP + Shikimate <=> ADP + Shikimate 3-phosphate (R02412, EC 2.7.1.71). Catalysed by shikimate kinase: M013TW_1553.
Step 6: Shikimate 3-phosphate <=> 5-O-(1-Carboxyvinyl)-3-phosphoshikimate. Phosphoenolpyruvate + Shikimate 3-phosphate <=> Orthophosphate + 5-O-(1-Carboxyvinyl)-3-phosphoshikimate (R03460, EC 2.5.1.19). Catalysed by 3-phosphoshikimate 1-carboxyvinyltransferase: aroA (M013TW_1412).
Step 7: 5-O-(1-Carboxyvinyl)-3-phosphoshikimate <=> Chorismate. 5-O-(1-Carboxyvinyl)-3-phosphoshikimate <=> Chorismate + Orthophosphate (R01714, EC 4.2.3.5). Catalysed by chorismate synthase: aroC (M013TW_1414).

Menaquinone biosynthesis, chorismate (+ polyprenyl-PP) => menaquinol (module M00116, complete in this genome)
Step 1: Chorismate <=> Isochorismate. Reaction R01717.
Step 2: Isochorismate <=> 2-Succinyl-5-enolpyruvyl-6-hydroxy-3-cyclohexene-1-carboxylate. Isochorismate + 2-Oxoglutarate <=> 2-Succinyl-5-enolpyruvyl-6-hydroxy-3-cyclohexene-1-carboxylate + CO2 (R08165, EC 2.2.1.9). Catalysed by 2-succinyl-5-enolpyruvyl-6-hydroxy-3-cyclohexene-1-carboxylate synthase: menD (M013TW_0973).
Step 3: 2-Succinyl-5-enolpyruvyl-6-hydroxy-3-cyclohexene-1-carboxylate <=> (1R,6R)-6-Hydroxy-2-succinylcyclohexa-2,4-diene-1-carboxylate. 2-Succinyl-5-enolpyruvyl-6-hydroxy-3-cyclohexene-1-carboxylate <=> (1R,6R)-6-Hydroxy-2-succinylcyclohexa-2,4-diene-1-carboxylate + Pyruvate (R08166, EC 4.2.99.20). Catalysed by 2-succinyl-6-hydroxy-2,4-cyclohexadiene-1-carboxylate synthase: menH (M013TW_0974).
Step 4: (1R,6R)-6-Hydroxy-2-succinylcyclohexa-2,4-diene-1-carboxylate <=> 2-Succinylbenzoate. 2-Succinylbenzoate + H2O <=> (1R,6R)-6-Hydroxy-2-succinylcyclohexa-2,4-diene-1-carboxylate (R04031, EC 4.2.1.113). Catalysed by o-succinylbenzoate synthase: menC (M013TW_1805).
Step 5: 2-Succinylbenzoate <=> 2-Succinylbenzoyl-CoA. ATP + 2-Succinylbenzoate + CoA <=> AMP + Diphosphate + 2-Succinylbenzoyl-CoA (R04030, EC 6.2.1.26). Catalysed by o-succinylbenzoate---CoA ligase: menE (M013TW_1806).
Step 6: 2-Succinylbenzoyl-CoA <=> 1,4-Dihydroxy-2-naphthoyl-CoA. 2-Succinylbenzoyl-CoA <=> 1,4-Dihydroxy-2-naphthoyl-CoA + H2O (R07263, EC 4.1.3.36). Catalysed by naphthoate synthase: menB (M013TW_0975).
Step 7: 1,4-Dihydroxy-2-naphthoyl-CoA <=> 1,4-Dihydroxy-2-naphthoate. 1,4-Dihydroxy-2-naphthoyl-CoA + H2O <=> 1,4-Dihydroxy-2-naphthoate + CoA (R07262, EC 3.1.2.28). Catalysed by 1,4-dihydroxy-2-naphthoyl-CoA hydrolase: M013TW_0863.
Step 8: 1,4-Dihydroxy-2-naphthoate + all-trans-Polyprenyl diphosphate <=> Demethylmenaquinol. Reaction R10757.
Step 9: Demethylmenaquinol <=> Menaquinol. Reaction R09736.

Riboflavin biosynthesis, plants and bacteria, GTP => riboflavin/FMN/FAD (module M00125, complete in this genome)
Step 1: GTP <=> 2,5-Diamino-6-(5-phospho-D-ribosylamino)pyrimidin-4(3H)-one. Reaction R00425.
Step 2: 2,5-Diamino-6-(5-phospho-D-ribosylamino)pyrimidin-4(3H)-one <=> 5-Amino-6-(5'-phosphoribosylamino)uracil. 2,5-Diamino-6-(5-phospho-D-ribosylamino)pyrimidin-4(3H)-one + H2O <=> 5-Amino-6-(5'-phosphoribosylamino)uracil + Ammonia (R03459, EC 3.5.4.26). Catalysed by diaminohydroxyphosphoribosylaminopyrimidine deaminase / 5-amino-6-(5-phosphoribosylamino)uracil reductase: ribD (M013TW_1784).
Step 3: 5-Amino-6-(5'-phosphoribosylamino)uracil <=> 5-Amino-6-(5'-phospho-D-ribitylamino)uracil. 5-Amino-6-(5'-phospho-D-ribitylamino)uracil + NADP+ <=> 5-Amino-6-(5'-phosphoribosylamino)uracil + NADPH + H+ (R03458, EC 1.1.1.193). Catalysed by diaminohydroxyphosphoribosylaminopyrimidine deaminase / 5-amino-6-(5-phosphoribosylamino)uracil reductase: ribD.
Step 4: 5-Amino-6-(5'-phospho-D-ribitylamino)uracil <=> 5-Amino-6-(1-D-ribitylamino)uracil. 5-Amino-6-(5'-phospho-D-ribitylamino)uracil + H2O <=> 5-Amino-6-(1-D-ribitylamino)uracil + Orthophosphate (R07280, EC 3.1.3.104). Catalysed by 5-amino-6-(5-phospho-D-ribitylamino)uracil phosphatase: M013TW_0890.
Step 5: New starting compound: D-Ribulose 5-phosphate <=> L-3,4-Dihydroxybutan-2-one 4-phosphate. Reaction R07281.
Step 6: 5-Amino-6-(1-D-ribitylamino)uracil + L-3,4-Dihydroxybutan-2-one 4-phosphate <=> 6,7-Dimethyl-8-(D-ribityl)lumazine. Reaction R04457.
Step 7: 6,7-Dimethyl-8-(D-ribityl)lumazine <=> Riboflavin. Reaction R00066.
Step 8: Riboflavin <=> FMN. ATP + Riboflavin <=> ADP + FMN (R00549, EC 2.7.1.26). Catalysed by riboflavin kinase / FMN adenylyltransferase: ribF (M013TW_1212).
Step 9: FMN <=> FAD. ATP + FMN <=> Diphosphate + FAD (R00161, EC 2.7.7.2). Catalysed by riboflavin kinase / FMN adenylyltransferase: ribF.

Leucine biosynthesis, 2-oxoisovalerate => 2-oxoisocaproate (module M00432, complete in this genome)
Step 1: 3-Methyl-2-oxobutanoic acid + Acetyl-CoA <=> alpha-Isopropylmalate. Reaction R01213.
Step 2: alpha-Isopropylmalate <=> (2R,3S)-3-Isopropylmalate. alpha-Isopropylmalate <=> 2-Isopropylmaleate + H2O (R03968, EC 4.2.1.33). Catalysed by 3-isopropylmalate/(R)-2-methylmalate dehydratase large subunit: leuC (M013TW_2012); 3-isopropylmalate/(R)-2-methylmalate dehydratase small subunit: leuD (M013TW_2013). Then: (2R,3S)-3-Isopropylmalate <=> 2-Isopropylmaleate + H2O (R04001, EC 4.2.1.33). Catalysed by 3-isopropylmalate/(R)-2-methylmalate dehydratase large subunit: leuC; 3-isopropylmalate/(R)-2-methylmalate dehydratase small subunit: leuD.
Step 3: (2R,3S)-3-Isopropylmalate => 4-Methyl-2-oxopentanoate. (2R,3S)-3-Isopropylmalate + NAD+ <=> (2S)-2-Isopropyl-3-oxosuccinate + NADH + H+ (R04426, EC 1.1.1.85). Catalysed by 3-isopropylmalate dehydrogenase: leuB (M013TW_2011). Then: 4-Methyl-2-oxopentanoate + CO2 <=> (2S)-2-Isopropyl-3-oxosuccinate (R01652). Non-enzymatic.

Staphyloferrin A biosynthesis, L-ornithine => staphyloferrin A (module M00876, complete in this genome)
Step 1: L-Ornithine <=> D-Ornithine (R00672, EC 5.1.1.12). Catalysed by ornithine racemase: sfaC (M013TW_2144).
Step 2: D-Ornithine + Citrate <=> N5-Citryl-D-ornithine. D-Ornithine + Citrate + ATP <=> N5-Citryl-D-ornithine + AMP + Diphosphate (R12353, EC 6.3.2.58). Catalysed by D-ornithine---citrate ligase: sfaD (M013TW_2147).
Step 3: N5-Citryl-D-ornithine + Citrate <=> Staphyloferrin A. N5-Citryl-D-ornithine + Citrate + ATP <=> Staphyloferrin A + AMP + Diphosphate (R12354, EC 6.3.2.57). Catalysed by staphyloferrin A synthase: sfaB (M013TW_2145).

Cysteine biosynthesis, serine => cysteine (module M00021, complete in this genome)
Step 1: L-Serine <=> O-Acetyl-L-serine. L-Serine + Acetyl-CoA <=> O-Acetyl-L-serine + CoA (R00586, EC 2.3.1.30). Catalysed by serine O-acetyltransferase: cysE (M013TW_0513).
Step 2: O-Acetyl-L-serine + Hydrogen sulfide <=> L-Cysteine. O-Acetyl-L-serine + Hydrogen sulfide <=> L-Cysteine + Acetate (R00897, EC 2.5.1.47). Catalysed by cysteine synthase: cysK (M013TW_0485).

Histidine biosynthesis, PRPP => histidine (module M00026, partly present)
Step 1: 5-Phospho-alpha-D-ribose 1-diphosphate <=> 1-(5-Phospho-D-ribosyl)-ATP. 1-(5-Phospho-D-ribosyl)-ATP + Diphosphate <=> ATP + 5-Phospho-alpha-D-ribose 1-diphosphate (R01071, EC 2.4.2.17). Catalysed by ATP phosphoribosyltransferase: M013TW_2662.
Step 2: 1-(5-Phospho-D-ribosyl)-ATP <=> Phosphoribosyl-AMP. Reaction R04035.
Step 3: Phosphoribosyl-AMP <=> 5-(5-Phospho-D-ribosylaminoformimino)-1-(5-phosphoribosyl)-imidazole-4-carboxamide. Reaction R04037.
Step 4: 5-(5-Phospho-D-ribosylaminoformimino)-1-(5-phosphoribosyl)-imidazole-4-carboxamide <=> N-(5'-Phospho-D-1'-ribulosylformimino)-5-amino-1-(5''-phospho-D-ribosyl)-4-imidazolecarboxamide. Reaction R04640.
Step 5: N-(5'-Phospho-D-1'-ribulosylformimino)-5-amino-1-(5''-phospho-D-ribosyl)-4-imidazolecarboxamide <=> D-erythro-1-(Imidazol-4-yl)glycerol 3-phosphate. N-(5'-Phospho-D-1'-ribulosylformimino)-5-amino-1-(5''-phospho-D-ribosyl)-4-imidazolecarboxamide + L-Glutamine <=> D-erythro-1-(Imidazol-4-yl)glycerol 3-phosphate + 1-(5'-Phosphoribosyl)-5-amino-4-imidazolecarboxamide + L-Glutamate (R04558, EC 4.3.2.10). Catalysed by imidazole glycerol-phosphate synthase subunit HisF: hisF (M013TW_2656); imidazole glycerol-phosphate synthase subunit HisH: hisH (M013TW_2658).
Step 6: D-erythro-1-(Imidazol-4-yl)glycerol 3-phosphate <=> 3-(Imidazol-4-yl)-2-oxopropyl phosphate. D-erythro-1-(Imidazol-4-yl)glycerol 3-phosphate <=> 3-(Imidazol-4-yl)-2-oxopropyl phosphate + H2O (R03457, EC 4.2.1.19). Catalysed by imidazoleglycerol-phosphate dehydratase: hisB (M013TW_2659).
Step 7: 3-(Imidazol-4-yl)-2-oxopropyl phosphate <=> L-Histidinol phosphate. L-Histidinol phosphate + 2-Oxoglutarate <=> 3-(Imidazol-4-yl)-2-oxopropyl phosphate + L-Glutamate (R03243, EC 2.6.1.9). Catalysed by histidinol-phosphate aminotransferase: M013TW_2660.
Step 8: L-Histidinol phosphate <=> L-Histidinol. Reaction R03013.
Step 9: L-Histidinol <=> L-Histidinal. L-Histidinol + NAD+ <=> L-Histidinal + NADH + H+ (R03012, EC 1.1.1.23). Catalysed by histidinol dehydrogenase: M013TW_2661.
Step 10: L-Histidinal <=> L-Histidine. L-Histidinal + H2O + NAD+ <=> L-Histidine + NADH + H+ (R01163, EC 1.1.1.23). Catalysed by histidinol dehydrogenase: M013TW_2661.

Heme biosynthesis, plants and bacteria, glutamate => heme (module M00121, partly present)
Step 1: L-Glutamate <=> L-Glutamyl-tRNA(Glu). Reaction R05578.
Step 2: L-Glutamyl-tRNA(Glu) <=> (S)-4-Amino-5-oxopentanoate. Reaction R04109.
Step 3: (S)-4-Amino-5-oxopentanoate <=> 5-Aminolevulinate. 5-Aminolevulinate <=> (S)-4-Amino-5-oxopentanoate (R02272, EC 5.4.3.8). Catalysed by glutamate-1-semialdehyde 2,1-aminomutase: M013TW_1898.
Step 4: 5-Aminolevulinate <=> Porphobilinogen. 2 5-Aminolevulinate <=> Porphobilinogen + 2 H2O (R00036, EC 4.2.1.24). Catalysed by porphobilinogen synthase: hemB (M013TW_1682).
Step 5: Porphobilinogen <=> Hydroxymethylbilane. 4 Porphobilinogen + H2O <=> Hydroxymethylbilane + 4 Ammonia (R00084, EC 2.5.1.61). Catalysed by hydroxymethylbilane synthase: hemC (M013TW_1684).
Step 6: Hydroxymethylbilane <=> Uroporphyrinogen III. Reaction R03165.
Step 7: Uroporphyrinogen III <=> Coproporphyrinogen III. Uroporphyrinogen III <=> Coproporphyrinogen III + 4 CO2 (R03197, EC 4.1.1.37). Catalysed by uroporphyrinogen decarboxylase: hemE (M013TW_1840).
Step 8: Coproporphyrinogen III <=> Protoporphyrinogen IX. Reaction R03220 or R06895.
Step 9: Protoporphyrinogen IX => Protoporphyrin. Reaction R03222 or R09489 or R12605.
Step 10: Protoporphyrin <=> Heme. Protoporphyrin + Fe2+ <=> Heme + 2 H+ (R00310, EC 4.98.1.1). Catalysed by protoporphyrin/coproporphyrin ferrochelatase: hemH (M013TW_1839).

C5 isoprenoid biosynthesis, mevalonate pathway (module M00095, partly present)
Step 1: Acetyl-CoA <=> Acetoacetyl-CoA. 2 Acetyl-CoA <=> CoA + Acetoacetyl-CoA (R00238, EC 2.3.1.16, 2.3.1.9). Catalysed by acetyl-CoA C-acetyltransferase: M013TW_0333, M013TW_0563; acetyl-CoA acyltransferase: M013TW_0210.
Step 2: Acetoacetyl-CoA + Acetyl-CoA <=> (S)-3-Hydroxy-3-methylglutaryl-CoA. Reaction R01978.
Step 3: (S)-3-Hydroxy-3-methylglutaryl-CoA <=> (R)-Mevalonate. Reaction R02082.
Step 4: (R)-Mevalonate <=> (R)-5-Phosphomevalonate. ATP + (R)-Mevalonate <=> ADP + (R)-5-Phosphomevalonate (R02245, EC 2.7.1.36). Catalysed by mevalonate kinase: mvk (M013TW_0578).
Step 5: (R)-5-Phosphomevalonate <=> (R)-5-Diphosphomevalonate. ATP + (R)-5-Phosphomevalonate <=> ADP + (R)-5-Diphosphomevalonate (R03245, EC 2.7.4.2). Catalysed by phosphomevalonate kinase: M013TW_0580.
Step 6: (R)-5-Diphosphomevalonate <=> Isopentenyl diphosphate. ATP + (R)-5-Diphosphomevalonate <=> ADP + Orthophosphate + Isopentenyl diphosphate + CO2 (R01121, EC 4.1.1.33). Catalysed by diphosphomevalonate decarboxylase: mvaD (M013TW_0579).
Step 7: Isopentenyl diphosphate <=> Dimethylallyl diphosphate. Reaction R01123.

Ornithine-ammonia cycle (module M00978, partly present)
Step 1: Ammonia <=> L-Glutamine. ATP + L-Glutamate + Ammonia <=> ADP + Orthophosphate + L-Glutamine (R00253, EC 6.3.1.2). Catalysed by glutamine synthetase: glnA (M013TW_1250).
Step 2: L-Glutamine <=> Carbamoyl phosphate. 2 ATP + L-Glutamine + HCO3- + H2O <=> 2 ADP + Orthophosphate + L-Glutamate + Carbamoyl phosphate (R00575, EC 6.3.5.5). Catalysed by carbamoyl-phosphate synthase large subunit: carB (M013TW_1138).
Step 3: Carbamoyl phosphate <=> L-Citrulline. Carbamoyl phosphate + L-Ornithine <=> Orthophosphate + L-Citrulline (R01398, EC 2.1.3.3). Catalysed by ornithine carbamoyltransferase: argF (M013TW_1100), argF (M013TW_2615).
Step 4: L-Citrulline <=> N-(L-Arginino)succinate. Reaction R01954.
Step 5: N-(L-Arginino)succinate <=> L-Arginine. N-(L-Arginino)succinate <=> Fumarate + L-Arginine (R01086, EC 4.3.2.1). Catalysed by argininosuccinate lyase: argH (M013TW_0879).
Step 6: L-Arginine <=> CO2 + Ammonia. Reaction R13308.

Phenylalanine biosynthesis, chorismate => phenylpyruvate => phenylalanine (module M00024, partly present)
Step 1: Chorismate <=> Prephenate (R01715, EC 5.4.99.5). Catalysed by chorismate mutase: M013TW_1663; 3-deoxy-7-phosphoheptulonate synthase / chorismate mutase: aroF.
Step 2: Prephenate <=> Phenylpyruvate. Prephenate <=> Phenylpyruvate + H2O + CO2 (R01373, EC 4.2.1.51). Catalysed by prephenate dehydratase: M013TW_1952.
Step 3: Phenylpyruvate <=> L-Phenylalanine. L-Phenylalanine + 2-Oxoglutarate <=> Phenylpyruvate + L-Glutamate (R00694, EC 2.6.1.9). Catalysed by histidinol-phosphate aminotransferase: M013TW_2660.

Further reactions
  3-Oxo-OPC8-CoA <=> OPC6-CoA. OPC6-CoA + Acetyl-CoA <=> CoA + 3-Oxo-OPC8-CoA (R07891, EC 2.3.1.16). Catalysed by acetyl-CoA acyltransferase: M013TW_0210.
  3-Oxo-OPC6-CoA <=> OPC4-CoA. OPC4-CoA + Acetyl-CoA <=> CoA + 3-Oxo-OPC6-CoA (R07895, EC 2.3.1.16). Catalysed by acetyl-CoA acyltransferase: M013TW_0210.
  3-Oxo-OPC4-CoA <=> (+)-7-Isojasmonic acid CoA. (+)-7-Isojasmonic acid CoA + Acetyl-CoA <=> CoA + 3-Oxo-OPC4-CoA (R07899, EC 2.3.1.16). Catalysed by acetyl-CoA acyltransferase: M013TW_0210.
  Hydrogen peroxide <=> Oxygen. 2 Hydrogen peroxide <=> Oxygen + 2 H2O (R00009, EC 1.11.1.6). Catalysed by catalase: M013TW_1282.
  Glycine <=> Ammonia. Glycine + Tetrahydrofolate + NAD+ <=> 5,10-Methylenetetrahydrofolate + Ammonia + CO2 + NADH + H+ (R01221, EC 1.4.1.27). Catalysed by dihydrolipoyl dehydrogenase: lpdA (M013TW_1028), lpdA (M013TW_1534); glycine cleavage system T protein (aminomethyltransferase): gcvT (M013TW_1552); glycine cleavage system H protein: gcvH (M013TW_0798).
  Uroporphyrinogen III <=> Precorrin 2. 2 S-Adenosyl-L-methionine + Uroporphyrinogen III <=> 2 S-Adenosyl-L-homocysteine + Precorrin 2 (R03194, EC 2.1.1.107). Catalysed by uroporphyrin-III C-methyltransferase: cobA (M013TW_2359).
  Indoleglycerol phosphate <=> Indole. Indoleglycerol phosphate <=> Indole + D-Glyceraldehyde 3-phosphate (R02340, EC 4.2.1.20). Catalysed by tryptophan synthase beta chain: trpB (M013TW_1318).
  L-Aspartate <=> 4-Phospho-L-aspartate. ATP + L-Aspartate <=> ADP + 4-Phospho-L-aspartate (R00480, EC 2.7.2.4). Catalysed by aspartate kinase: M013TW_1275.
  meso-2,6-Diaminoheptanedioate <=> L-Lysine. meso-2,6-Diaminoheptanedioate <=> L-Lysine + CO2 (R00451, EC 4.1.1.20). Catalysed by diaminopimelate decarboxylase: lysA (M013TW_1344).
  Citrate <=> cis-Aconitate. Citrate <=> cis-Aconitate + H2O (R01325, EC 4.2.1.3). Catalysed by aconitate hydratase A / 2-methylisocitrate dehydratase: acnA (M013TW_1297).
  cis-Aconitate <=> Isocitrate. Isocitrate <=> cis-Aconitate + H2O (R01900, EC 4.2.1.3). Catalysed by aconitate hydratase A / 2-methylisocitrate dehydratase: acnA.
